One subsystem of Bacillus_cereus_03BB108_SEED_model (yw595/SEED), a genome-scale metabolic model of Bacillus cereus 03BB108: 6 reactions and 5 genes.
The model file names no subsystems; reactions are grouped by the subsystem or pathway that their identifiers have in BiGG, VMH, KEGG or MetaCyc, so a group may be only a fragment of its pathway.

1. myo-Inositol 1-phosphate phosphahydrolase, EC 3.1.3.25
   H2O + Inositol 1-phosphate -> Phosphate + H+ + L-Inositol  (cytosol)
   Genes: peg.3416

2. myo-Inositol 4-phosphate phosphahydrolase, EC 3.1.3.25
   H2O + Inositol 4-phosphate -> Phosphate + H+ + L-Inositol  (cytosol)
   Genes: peg.3416

3. 5-Dehydro-2-deoxy-D-glyconate-6-phosphate, EC 4.1.2.29
   DKHP <-> Glycerone-phosphate + 3-Oxopropanoate  (cytosol)
   Genes: peg.830

4. 2,4,6/3,5-Pentahydroxycyclohexanone hydro-lyase, EC 4.2.1.44
   2-Inosose -> H2O + DKDI  (cytosol)
   Genes: peg.829

5. rxn12147, EC 3.7.1.-, 3.7.1.22
   H2O + DKDI -> H+ + 5-Deoxy glucuronic acid  (cytosol)
   Genes: peg.828

6. rxn12146, EC 5.3.1.-
   5-Deoxy glucuronic acid <-> DKH  (cytosol)
   Genes: peg.831

Genes: peg.3416, peg.828, peg.830, peg.829, peg.831

Subsystem: Inositol phosphate metabolism